EMBL GEMs Bacillus jeddahensis JCE: Cysteine Metabolism
Organism: Bacillus jeddahensis JCE
11 reactions and 14 genes.
The model file names no subsystems; reactions are grouped by the subsystem or pathway that their identifiers have in BiGG, VMH, KEGG or MetaCyc, so a group may be only a fragment of its pathway.

- Cys-Gly + H2O -> L-Cysteine + Glycine in the cytosol. Alanyl aminopeptidase (cys-gly) (EC 3.4.13.18), encoded by WP_040203883.1 or WP_040208083.1.
- O-Acetyl-L-serine + Reduced thioredoxin + Thiosulfate <-> Acetate + L-Cysteine + H+ + Sulfite + Oxidized thioredoxin in the cytosol. Cysteine synthase  Thiosulfate (EC 2.5.1.47, 2.5.1.49, 4.2.99.8), encoded by WP_040206530.1.
- L-Cysteine -> L-Alanine + Sulfur in the cytosol. Cysteine desulfurase, encoded by WP_040208083.1.
- ATP + GTP + H2O + Sulfate -> Adenosine 5'-phosphosulfate + GDP + Phosphate + Diphosphate in the cytosol. Sulfate adenyltransferase (EC 2.7.7.4), encoded by WP_040203234.1.
- Adenosine 5'-phosphosulfate + ATP -> ADP + H+ + 3'-Phosphoadenylyl sulfate in the cytosol. Adenylyl-sulfate kinase (EC 2.7.1.25), encoded by WP_040207139.1 or WP_040209290.1.
- 3'-Phosphoadenylyl sulfate + Reduced thioredoxin -> 2 H+ + Adenosine 3',5'-bisphosphate + Sulfite + Oxidized thioredoxin in the cytosol. Phosphoadenylyl-sulfate reductase (thioredoxin) (EC 1.8.4.8), encoded by WP_040205499.1 or WP_040207728.1.
- H2O + Adenosine 3',5'-bisphosphate -> AMP + Phosphate in the cytosol. 3',5'-bisphosphate nucleotidase (EC 3.1.3.7), no gene assigned.
- Acetyl-CoA + L-Serine <-> O-Acetyl-L-serine + CoA in the cytosol. Serine O-acetyltransferase (EC 2.3.1.30), encoded by WP_040203205.1 or WP_040208423.1.
- O-Acetyl-L-serine + Hydrogen sulfide -> Acetate + L-Cysteine + H+ in the cytosol. Cysteine synthase (EC 2.5.1.65), encoded by WP_040203939.1 or WP_040207587.1.
- O-Acetyl-L-serine + Hydrogen sulfide -> Acetate + L-Cysteine in the cytosol. Cysteine synthase (EC 2.5.1.47, 2.5.1.65), encoded by WP_040206530.1.
- O-Acetyl-L-serine + Thiosulfate -> Acetate + S-Sulfo-L-cysteine in the cytosol. O-acetyl-L-serine sulfhydrylase (EC 2.5.1.47), encoded by WP_040203810.1 or WP_040206530.1 or WP_040209363.1.